AGORA2 Streptococcus agalactiae CCUG 49086: Glycerophospholipid metabolism
Organism: Streptococcus agalactiae CCUG 49086
134 reactions and 43 genes.

1. 14-methyl-hexa-decanoyl-ACP[acyl-carrier-protein] transferase (AIHPDCOATA), EC 2.3.1.180
   14-methyl-hexa-decanoyl-ACP + CoA ⇌ acyl carrier protein + fa12coa,Anteiso-C17:0 CoA Anteisoheptadecanoyl-CoA  (cytosol)
   Genes: WP_001044787.1 or SAG0078_RS112460

2. 2-methylbutanoyl-CoA[acyl-carrier-protein] transferase (2MBCOATA), EC 2.3.1.180
   2-methylbutanoyl-CoA(4-) + acyl carrier protein ⇌ 2-methylbutanoyl-ACP,2-methylbutyryl-ACP + CoA  (cytosol)
   Genes: SAG0078_RS112460 or WP_001044787.1

3. 12-methyl-tetra-decanoyl-ACP[acyl-carrier-protein] transferase (AIPDCOATA), EC 2.3.1.180
   12-methyl-tetra-decanoyl-ACP + CoA ⇌ acyl carrier protein + fa4coa,Anteiso-C15:0 CoA Anteisopentadecanoyl-CoA  (cytosol)
   Genes: SAG0078_RS112460 or WP_001044787.1

4. 2-methylpropionyl-CoA[acyl-carrier-protein] transferase (IBCOATA), EC 2.3.1.180
   acyl carrier protein + isobutyryl-CoA(4-) ⇌ 2-methylpropionyl-ACP,isobutyryl-ACP + CoA  (cytosol)
   Genes: SAG0078_RS112460 or WP_001044787.1

5. 14-methyl-pentadecanoyl-ACP[acyl-carrier-protein] transferase (IHDCOATA), EC 2.3.1.180
   14-methyl-pentadecanoyl-ACP + CoA ⇌ acyl carrier protein + fa6coa,Iso-C16:0 CoA Isohexadecanoyl-CoA  (cytosol)
   Genes: SAG0078_RS112460 or WP_001044787.1

6. 15-methyl-hexa-decanoyl-ACP[acyl-carrier-protein] transferase (IHPDCOATA), EC 2.3.1.180
   15-methyl-hexa-decanoyl-ACP + CoA ⇌ acyl carrier protein + fa11coa, Iso-C17:0 CoA Isoheptadecanoyl-CoA  (cytosol)
   Genes: WP_001044787.1 or SAG0078_RS112460

7. 13-methyl-tetra-decanoyl-ACP[acyl-carrier-protein] transferase (IPDCOATA), EC 2.3.1.180
   13-methyl-tetra-decanoyl-ACP + CoA ⇌ acyl carrier protein + fa3coa,Iso-C15:0 CoA Isopentadecanoyl-CoA  (cytosol)
   Genes: WP_001044787.1 or SAG0078_RS112460

8. 12-methyl-tridecanoyl-ACP[acyl-carrier-protein] transferase (ITDCOATA), EC 2.3.1.180
   12-methyl-tridecanoyl-ACP + CoA ⇌ acyl carrier protein + fa1coa,Iso-C14:0 CoA Isotetradecanoyl-CoA  (cytosol)
   Genes: SAG0078_RS112460 or WP_001044787.1

9. 3-methylbutanoyl-CoA[acyl-carrier-protein] transferase (IVCOATA), EC 2.3.1.180
   acyl carrier protein + Isovaleryl-CoA ⇌ 3-methylbutanoyl-ACP,isovaleryl-ACP + CoA  (cytosol)
   Genes: SAG0078_RS112460 or WP_001044787.1

10. hexadecanoyl-ACP[acyl-carrier-protein] transferase (PMTCOATA), EC 2.3.1.180
   CoA + Palmitoyl-ACP (n-C16:0ACP) ⇌ acyl carrier protein + Palmitoyl-CoA (n-C16:0CoA)  (cytosol)
   Genes: SAG0078_RS112460 or WP_001044787.1

11. stearyl-ACP[acyl-carrier-protein] transferase (STCOATA), EC 2.3.1.180
   CoA + Octadecanoyl-ACP (n-C18:0ACP) ⇌ acyl carrier protein + Stearoyl-CoA (n-C18:0CoA)  (cytosol)
   Genes: WP_001044787.1 or SAG0078_RS112460

12. tetradecanoyl-ACP[acyl-carrier-protein] transferase (TDCOATA), EC 2.3.1.180
   CoA + Myristoyl-ACP (n-C14:0ACP) ⇌ acyl carrier protein + Tetradecanoyl-CoA (n-C14:0CoA)  (cytosol)
   Genes: SAG0078_RS112460 or WP_001044787.1

13. myristoyl-1-acylglycerol-3-phosphate O-acyltransferase (ACOAAGPAT140), EC 2.3.1.51
   1-tetradecanoyl-sn-glycerol 3-phosphate + Tetradecanoyl-CoA (n-C14:0CoA) → CoA + 1,2-ditetradecanoyl-sn-glycerol 3-phosphate  (cytosol)
   Genes: WP_000500222.1 or SAG0078_RS115880

14. CDP-diacylglycerol synthetase (n-C14:0) (DASYN140), EC 2.7.7.41
   CTP + H+ + 1,2-ditetradecanoyl-sn-glycerol 3-phosphate → CDP-1,2-ditetradecanoylglycerol + Diphosphate  (cytosol)
   Genes: SAG0078_RS114840 or QOR44_RS09075

15. Phosphatidylglycerol synthase (n-C14:0) (PGSA140), EC 2.7.8.5
   CDP-1,2-ditetradecanoylglycerol + Glycerol 3-phosphate → CMP + H+ + Phosphatidylglycerophosphate (ditetradecanoyl, n-C14:0)  (cytosol)
   Genes: WP_000239224.1 or SAG0078_RS111315

16. phosphatidylglycerol phosphate phosphatase (n-C14:0) (PGPP140), EC 3.1.3.27
   H2O + Phosphatidylglycerophosphate (ditetradecanoyl, n-C14:0) → Phosphatidylglycerol (ditetradecanoyl, n-C14:0) + phosphate  (cytosol)
   Genes: SAG0078_RS114090

17. myristoyl-cardiolipin synthase (CLPNS140), EC 2.7.8.-
   2 Phosphatidylglycerol (ditetradecanoyl, n-C14:0) ⇌ cardiolipin (tetratetradecanoyl, n-C14:0) + Glycerol  (cytosol)
   Genes: SAG0078_RS117235

18. palmitoyl-cardiolipin synthase (CLPNS160), EC 2.7.8.-
   2 Phosphatidylglycerol (dihexadecanoyl, n-C16:0) ⇌ cardiolipin (tetrahexadecanoyl, n-C16:0) + Glycerol  (cytosol)
   Genes: SAG0078_RS117235

19. stearoyl-cardiolipin synthase (CLPNS180), EC 2.7.8.-
   2 Phosphatidylglycerol (dioctadecanoyl, n-C18:0) ⇌ cardiolipin (tetraoctadecanoyl, n-C18:0) + Glycerol  (cytosol)
   Genes: SAG0078_RS117235

20. anteisopentadecanoyl-cardiolipin synthase (CLPNSAI15), EC 2.7.8.-
   2 Phosphatidylglycerol (12-methyl-tetradecanoyl, anteiso-C15) ⇌ cardiolipin (12-methyl-tetradecanoyl, anteiso-C15) + Glycerol  (cytosol)
   Genes: SAG0078_RS117235

21. anteisoheptadecanoyl-cardiolipin synthase (CLPNSAI17), EC 2.7.8.-
   2 Phosphatidylglycerol (14-methyl-hexadecanoyl, anteiso-C17) ⇌ cardiolipin (14-methyl-hexadecanoyl, anteiso-C17) + Glycerol  (cytosol)
   Genes: SAG0078_RS117235

22. isotetradecanoyl-cardiolipin synthase (CLPNSI14), EC 2.7.8.-
   2 Phosphatidylglycerol (12-methyltridecanoyl, iso-C14) ⇌ cardiolipin (12-methyl-tridecanoyl, iso-C14) + Glycerol  (cytosol)
   Genes: SAG0078_RS117235

23. isopentadecanoyl-cardiolipin synthase (CLPNSI15), EC 2.7.8.-
   2 Phosphatidylglycerol (13-methyltetradecanoyl, iso-C15) ⇌ cardiolipin (13-methyl-tetradecanoyl, iso-C15) + Glycerol  (cytosol)
   Genes: SAG0078_RS117235

24. isohexadecanoyl-cardiolipin synthase (CLPNSI16), EC 2.7.8.-
   2 Phosphatidylglycerol (14-methylpentadecanoyl, iso-C16) ⇌ cardiolipin (14-methyl-pentadecanoyl, iso-C16) + Glycerol  (cytosol)
   Genes: SAG0078_RS117235

25. isoheptadecanoyl-cardiolipin synthase (CLPNSI17), EC 2.7.8.-
   2 Phosphatidylglycerol (15-methyl-hexadecanoyl, iso-C17) ⇌ cardiolipin (15-methyl-hexadecanoyl, iso-C17) + Glycerol  (cytosol)
   Genes: SAG0078_RS117235

26. Glycerol dehydrogenase (GLYCDx), EC 1.1.1.6
   Glycerol + NAD+ → glycerone + H+ + NADH  (cytosol)
   Genes: (WP_000862112.1 or QOR44_RS09470 or SAG0078_RS113460 or SAG0078_RS112815) or (WP_000862112.1 or QOR44_RS09470 or SAG0078_RS113460 or SAG0078_RS112815)

27. Glycerol Kinase (GLYK), EC 2.7.1.30
   ATP + Glycerol → ADP + Glycerol 3-phosphate + H+  (cytosol)
   Genes: WP_000093530.1 or SAG0078_RS113175

28. glycerol-3-phosphate acyltransferase (C12:0) (G3PAT120), EC 2.3.1.15
   Dodecanoyl-ACP (n-C12:0ACP) + Glycerol 3-phosphate → 1-acyl-sn-glycerol 3-phosphate(2-) + acyl carrier protein  (cytosol)
   Genes: WP_001021321.1 or (SAG0078_RS116165 and SAG0078_RS117705)

29. 1-tetradecanoyl-sn-glycerol 3-phosphate O-acyltransferase (n-C12:0) (AGPAT120), EC 2.3.1.51
   1-acyl-sn-glycerol 3-phosphate(2-) + Dodecanoyl-ACP (n-C12:0ACP) → acyl carrier protein + 1,2-didodecanoyl-sn-glycerol 3-phosphate  (cytosol)
   Genes: SAG0078_RS115880 or WP_000500222.1

30. CDP-diacylglycerol synthetase (n-C12:0) (DASYN120), EC 2.7.7.41
   CTP + H+ + 1,2-didodecanoyl-sn-glycerol 3-phosphate → CDP-1,2-didodecanoylglycerol + Diphosphate  (cytosol)
   Genes: SAG0078_RS114840 or QOR44_RS09075

31. Phosphatidylglycerol synthase (n-C12:0) (PGSA120), EC 2.7.8.5
   CDP-1,2-didodecanoylglycerol + Glycerol 3-phosphate → CMP + H+ + Phosphatidylglycerophosphate (didodecanoyl, n-C12:0)  (cytosol)
   Genes: SAG0078_RS111315 or WP_000239224.1

32. phosphatidylglycerol phosphate phosphatase (n-C14:0) (PGPP120), EC 3.1.3.27
   H2O + Phosphatidylglycerophosphate (didodecanoyl, n-C12:0) → Phosphatidylglycerol (didodecanoyl, n-C12:0) + phosphate  (cytosol)
   Genes: SAG0078_RS114090

33. glycerol-3-phosphate acyltransferase (C14:0) (G3PAT140), EC 2.3.1.15
   Glycerol 3-phosphate + Myristoyl-ACP (n-C14:0ACP) → 1-tetradecanoyl-sn-glycerol 3-phosphate + acyl carrier protein  (cytosol)
   Genes: WP_001021321.1 or (SAG0078_RS117705 and SAG0078_RS116165)

34. 1-tetradecanoyl-sn-glycerol 3-phosphate O-acyltransferase (n-C14:0) (AGPAT140), EC 2.3.1.51
   1-tetradecanoyl-sn-glycerol 3-phosphate + Myristoyl-ACP (n-C14:0ACP) → acyl carrier protein + 1,2-ditetradecanoyl-sn-glycerol 3-phosphate  (cytosol)
   Genes: WP_000500222.1 or SAG0078_RS115880

35. glycerol-3-phosphate acyltransferase (C14:1) (G3PAT141), EC 2.3.1.15
   Glycerol 3-phosphate + cis-tetradec-7-enoyl-[acyl-carrier protein] (n-C14:1) → 1-tetradec-7-enoyl-sn-glycerol 3-phosphate + acyl carrier protein  (cytosol)
   Genes: WP_001021321.1 or (SAG0078_RS116165 and SAG0078_RS117705)

36. 1-tetradec-7-enoyl-sn-glycerol 3-phosphate O-acyltransferase (n-C14:1) (AGPAT141), EC 2.3.1.51
   1-tetradec-7-enoyl-sn-glycerol 3-phosphate + cis-tetradec-7-enoyl-[acyl-carrier protein] (n-C14:1) → acyl carrier protein + 1,2-ditetradec-7-enoyl-sn-glycerol 3-phosphate  (cytosol)
   Genes: SAG0078_RS115880 or WP_000500222.1

37. CDP-diacylglycerol synthetase (n-C14:1) (DASYN141), EC 2.7.7.41
   CTP + H+ + 1,2-ditetradec-7-enoyl-sn-glycerol 3-phosphate → CDP-1,2-ditetradec-7-enoylglycerol + Diphosphate  (cytosol)
   Genes: SAG0078_RS114840 or QOR44_RS09075

38. Phosphatidylglycerol synthase (n-C14:1) (PGSA141), EC 2.7.8.5
   CDP-1,2-ditetradec-7-enoylglycerol + Glycerol 3-phosphate → CMP + H+ + Phosphatidylglycerophosphate (ditetradec-7-enoyl, n-C14:1)  (cytosol)
   Genes: SAG0078_RS111315 or WP_000239224.1

39. phosphatidylglycerol phosphate phosphatase (n-C14:1) (PGPP141), EC 3.1.3.27
   H2O + Phosphatidylglycerophosphate (ditetradec-7-enoyl, n-C14:1) → Phosphatidylglycerol (ditetradec-7-enoyl, n-C14:1) + phosphate  (cytosol)
   Genes: SAG0078_RS114090

40. glycerol-3-phosphate acyltransferase (C16:0) (G3PAT160), EC 2.3.1.15
   Glycerol 3-phosphate + Palmitoyl-ACP (n-C16:0ACP) → 1-hexadecanoyl-sn-glycerol 3-phosphate + acyl carrier protein  (cytosol)
   Genes: WP_001021321.1 or (SAG0078_RS116165 and SAG0078_RS117705)

41. palmitoyl-1-acylglycerol-3-phosphate O-acyltransferase (ACOAAGPAT160), EC 2.3.1.51
   1-hexadecanoyl-sn-glycerol 3-phosphate + Palmitoyl-CoA (n-C16:0CoA) → CoA + 1,2-dihexadecanoyl-sn-glycerol 3-phosphate  (cytosol)
   Genes: WP_000500222.1 or SAG0078_RS115880

42. CDP-diacylglycerol synthetase (n-C16:0) (DASYN160), EC 2.7.7.41
   CTP + H+ + 1,2-dihexadecanoyl-sn-glycerol 3-phosphate → CDP-1,2-dihexadecanoylglycerol + Diphosphate  (cytosol)
   Genes: SAG0078_RS114840 or QOR44_RS09075

43. Phosphatidylglycerol synthase (n-C16:0) (PGSA160), EC 2.7.8.5
   CDP-1,2-dihexadecanoylglycerol + Glycerol 3-phosphate → CMP + H+ + Phosphatidylglycerophosphate (dihexadecanoyl, n-C16:0)  (cytosol)
   Genes: WP_000239224.1 or SAG0078_RS111315

44. phosphatidylglycerol phosphate phosphatase (n-C16:0) (PGPP160), EC 3.1.3.27
   H2O + Phosphatidylglycerophosphate (dihexadecanoyl, n-C16:0) → Phosphatidylglycerol (dihexadecanoyl, n-C16:0) + phosphate  (cytosol)
   Genes: SAG0078_RS114090

45. 1-hexadecanoyl-sn-glycerol 3-phosphate O-acyltransferase (n-C16:0) (AGPAT160), EC 2.3.1.51
   1-hexadecanoyl-sn-glycerol 3-phosphate + Palmitoyl-ACP (n-C16:0ACP) → acyl carrier protein + 1,2-dihexadecanoyl-sn-glycerol 3-phosphate  (cytosol)
   Genes: SAG0078_RS115880 or WP_000500222.1

46. glycerol-3-phosphate acyltransferase (C16:1) (G3PAT161), EC 2.3.1.15
   Glycerol 3-phosphate + cis-hexadec-9-enoyl-[acyl-carrier protein] (n-C16:1) → 1-hexadec-9-enoyl-sn-glycerol 3-phosphate + acyl carrier protein  (cytosol)
   Genes: WP_001021321.1 or (SAG0078_RS116165 and SAG0078_RS117705)

47. 1-hexadec-7-enoyl-sn-glycerol 3-phosphate O-acyltransferase (n-C16:1) (AGPAT161), EC 2.3.1.51
   1-hexadec-9-enoyl-sn-glycerol 3-phosphate + cis-hexadec-9-enoyl-[acyl-carrier protein] (n-C16:1) → acyl carrier protein + 1,2-dihexadec-9-enoyl-sn-glycerol 3-phosphate  (cytosol)
   Genes: SAG0078_RS115880 or WP_000500222.1

48. CDP-diacylglycerol synthetase (n-C16:1) (DASYN161), EC 2.7.7.41
   CTP + H+ + 1,2-dihexadec-9-enoyl-sn-glycerol 3-phosphate → CDP-1,2-dihexadec-9-enoylglycerol + Diphosphate  (cytosol)
   Genes: QOR44_RS09075 or SAG0078_RS114840

49. Phosphatidylglycerol synthase (n-C16:1) (PGSA161), EC 2.7.8.5
   CDP-1,2-dihexadec-9-enoylglycerol + Glycerol 3-phosphate → CMP + H+ + Phosphatidylglycerophosphate (dihexadec-9-enoyl, n-C16:1)  (cytosol)
   Genes: WP_000239224.1 or SAG0078_RS111315

50. phosphatidylglycerol phosphate phosphatase (n-C16:1) (PGPP161), EC 3.1.3.27
   H2O + Phosphatidylglycerophosphate (dihexadec-9-enoyl, n-C16:1) → Phosphatidylglycerol (dihexadec-9-enoyl, n-C16:1) + phosphate  (cytosol)
   Genes: SAG0078_RS114090

51. glycerol-3-phosphate acyltransferase (C18:0) (G3PAT180), EC 2.3.1.15
   Glycerol 3-phosphate + Octadecanoyl-ACP (n-C18:0ACP) → 1-octadecanoyl-sn-glycerol 3-phosphate + acyl carrier protein  (cytosol)
   Genes: WP_001021321.1 or (SAG0078_RS116165 and SAG0078_RS117705)

52. stearoyl-1-acylglycerol-3-phosphate O-acyltransferase (ACOAAGPAT180), EC 2.3.1.51
   1-octadecanoyl-sn-glycerol 3-phosphate + Stearoyl-CoA (n-C18:0CoA) → CoA + 1,2-dioctadecanoyl-sn-glycerol 3-phosphate  (cytosol)
   Genes: SAG0078_RS115880 or WP_000500222.1

53. CDP-diacylglycerol synthetase (n-C18:0) (DASYN180), EC 2.7.7.41
   CTP + H+ + 1,2-dioctadecanoyl-sn-glycerol 3-phosphate → CDP-1,2-dioctadecanoylglycerol + Diphosphate  (cytosol)
   Genes: QOR44_RS09075 or SAG0078_RS114840

54. Phosphatidylglycerol synthase (n-C18:0) (PGSA180), EC 2.7.8.5
   CDP-1,2-dioctadecanoylglycerol + Glycerol 3-phosphate → CMP + H+ + Phosphatidylglycerophosphate (dioctadecanoyl, n-C18:0)  (cytosol)
   Genes: WP_000239224.1 or SAG0078_RS111315

55. phosphatidylglycerol phosphate phosphatase (n-C18:0) (PGPP180), EC 3.1.3.27
   H2O + Phosphatidylglycerophosphate (dioctadecanoyl, n-C18:0) → Phosphatidylglycerol (dioctadecanoyl, n-C18:0) + phosphate  (cytosol)
   Genes: SAG0078_RS114090

56. Phosphatidylserine syntase (n-C18:0) (PSSA180), EC 2.7.8.8
   CDP-1,2-dioctadecanoylglycerol + L-serine → CMP + H+ + phosphatidylserine (dioctadecanoyl, n-C18:0)  (cytosol)

57. Phosphatidylserine decarboxylase (n-C18:0) (PSD180), EC 4.1.1.65
   H+ + phosphatidylserine (dioctadecanoyl, n-C18:0) → CO2 + phosphatidylethanolamine (dioctadecanoyl, n-C18:0)  (cytosol)

58. Phosphatidate phosphatase (n-C18:0) (PAPA180), EC 3.1.3.4
   H2O + 1,2-dioctadecanoyl-sn-glycerol 3-phosphate → 1,2-Diacyl-sn-glycerol (dioctadecanoyl, n-C18:0) + phosphate  (cytosol)

59. diacylglycerol kinase (n-C18:0) (DAGK180), EC 2.7.1.107
   1,2-Diacyl-sn-glycerol (dioctadecanoyl, n-C18:0) + ATP → ADP + H+ + 1,2-dioctadecanoyl-sn-glycerol 3-phosphate  (cytosol)
   Genes: WP_000744289.1 or WP_000833755.1 or SAG0078_RS120660

60. 1-octadecanoyl-sn-glycerol 3-phosphate O-acyltransferase (n-C18:0) (AGPAT180), EC 2.3.1.51
   1-octadecanoyl-sn-glycerol 3-phosphate + Octadecanoyl-ACP (n-C18:0ACP) → acyl carrier protein + 1,2-dioctadecanoyl-sn-glycerol 3-phosphate  (cytosol)
   Genes: WP_000500222.1 or SAG0078_RS115880

61. glycerol-3-phosphate acyltransferase (C18:1) (G3PAT181), EC 2.3.1.15
   Glycerol 3-phosphate + cis-octadec-11-enoyl-[acyl-carrier protein] (n-C18:1) → 1-octadec-11-enoyl-sn-glycerol 3-phosphate + acyl carrier protein  (cytosol)
   Genes: WP_001021321.1 or (SAG0078_RS116165 and SAG0078_RS117705)

62. 1-octadec-7-enoyl-sn-glycerol 3-phosphate O-acyltransferase (n-C18:1) (AGPAT181), EC 2.3.1.51
   1-octadec-11-enoyl-sn-glycerol 3-phosphate + cis-octadec-11-enoyl-[acyl-carrier protein] (n-C18:1) → acyl carrier protein + 1,2-dioctadec-11-enoyl-sn-glycerol 3-phosphate  (cytosol)
   Genes: SAG0078_RS115880 or WP_000500222.1

63. CDP-diacylglycerol synthetase (n-C18:1) (DASYN181), EC 2.7.7.41
   CTP + H+ + 1,2-dioctadec-11-enoyl-sn-glycerol 3-phosphate → CDP-1,2-dioctadec-11-enoylglycerol + Diphosphate  (cytosol)
   Genes: QOR44_RS09075 or SAG0078_RS114840

64. Phosphatidylglycerol synthase (n-C18:1) (PGSA181), EC 2.7.8.5
   CDP-1,2-dioctadec-11-enoylglycerol + Glycerol 3-phosphate → CMP + H+ + Phosphatidylglycerophosphate (dioctadec-11-enoyl, n-C18:1)  (cytosol)
   Genes: WP_000239224.1 or SAG0078_RS111315

65. phosphatidylglycerol phosphate phosphatase (n-C18:1) (PGPP181), EC 3.1.3.27
   H2O + Phosphatidylglycerophosphate (dioctadec-11-enoyl, n-C18:1) → Phosphatidylglycerol (dioctadec-11-enoyl, n-C18:1) + phosphate  (cytosol)
   Genes: SAG0078_RS114090

66. anteisopentadecanoyl-glycerol-3-phosphate O-acyltransferase (G3PATAI15), EC 2.3.1.15
   fa4coa,Anteiso-C15:0 CoA Anteisopentadecanoyl-CoA + Glycerol 3-phosphate + H+ → 1-anteisopentadecanoyl-sn-glycerol 3-phosphate (12-methyl-tetradecanoyl, anteiso-C15) + CoA  (cytosol)
   Genes: WP_001021321.1 or (SAG0078_RS116165 and SAG0078_RS117705)

67. anteisopentadecanoyl-1-acylglycerol-3-phosphate O-acyltransferase (ACOAAGPATAI15), EC 2.3.1.51
   1-anteisopentadecanoyl-sn-glycerol 3-phosphate (12-methyl-tetradecanoyl, anteiso-C15) + fa4coa,Anteiso-C15:0 CoA Anteisopentadecanoyl-CoA → CoA + H+ + 1,2-dianteisopentadecanoyl-sn-glycerol 3-phosphate (12-methyl-tetradecanoyl, anteiso-C15)  (cytosol)
   Genes: WP_000500222.1 or SAG0078_RS115880

68. anteisopentadecanoyl-phosphatidate cytidylyltransferase (DASYNAI15), EC 2.7.7.41
   CTP + H+ + 1,2-dianteisopentadecanoyl-sn-glycerol 3-phosphate (12-methyl-tetradecanoyl, anteiso-C15) → CDP-1,2-dianteisopentadecanoylglycerol (12-methyl-tetradecanoyl, anteiso-C15) + Diphosphate  (cytosol)
   Genes: SAG0078_RS114840 or QOR44_RS09075

69. anteisopentadecanoyl-CDPdiacylglycerolsn-glycerol-3-phosphate 3-phosphatidyltransferase (PGSAAI15), EC 2.7.8.5
   CDP-1,2-dianteisopentadecanoylglycerol (12-methyl-tetradecanoyl, anteiso-C15) + Glycerol 3-phosphate → CMP + H+ + Phosphatidylglycerophosphate (12-methyl-tetradecanoyl, anteiso-C15)  (cytosol)
   Genes: WP_000239224.1 or SAG0078_RS111315

70. anteisopentadecanoyl-Phosphatidylglycerophosphate phosphohydrolase (PGPPAI15), EC 3.1.3.27
   H2O + Phosphatidylglycerophosphate (12-methyl-tetradecanoyl, anteiso-C15) → Phosphatidylglycerol (12-methyl-tetradecanoyl, anteiso-C15) + phosphate  (cytosol)
   Genes: SAG0078_RS114090

71. anteisoheptadecanoyl-glycerol-3-phosphate O-acyltransferase (G3PATAI17), EC 2.3.1.15
   fa12coa,Anteiso-C17:0 CoA Anteisoheptadecanoyl-CoA + Glycerol 3-phosphate → 1-anteisoheptadecanoyl-sn-glycerol 3-phosphate (14-methyl-hexadecanoyl, anteiso-C17) + CoA  (cytosol)
   Genes: WP_001021321.1 or (SAG0078_RS117705 and SAG0078_RS116165)

72. anteisoheptadecanoyl-1-acylglycerol-3-phosphate O-acyltransferase (ACOAAGPATAI17), EC 2.3.1.51
   1-anteisoheptadecanoyl-sn-glycerol 3-phosphate (14-methyl-hexadecanoyl, anteiso-C17) + fa12coa,Anteiso-C17:0 CoA Anteisoheptadecanoyl-CoA → CoA + 1,2-dianteisoheptadecanoyl-sn-glycerol 3-phosphate (14-methyl-hexadecanoyl, anteiso-C17)  (cytosol)
   Genes: SAG0078_RS115880 or WP_000500222.1

73. anteisoheptadecanoyl-phosphatidate cytidylyltransferase (DASYNAI17), EC 2.7.7.41
   CTP + H+ + 1,2-dianteisoheptadecanoyl-sn-glycerol 3-phosphate (14-methyl-hexadecanoyl, anteiso-C17) → CDP-1,2-dianteisoheptadecanoylglycerol (14-methyl-hexadecanoyl, anteiso-C17) + Diphosphate  (cytosol)
   Genes: SAG0078_RS114840 or QOR44_RS09075

74. anteisoheptadecanoyl-CDPdiacylglycerolsn-glycerol-3-phosphate 3-phosphatidyltransferase (PGSAAI17), EC 2.7.8.5
   CDP-1,2-dianteisoheptadecanoylglycerol (14-methyl-hexadecanoyl, anteiso-C17) + Glycerol 3-phosphate → CMP + H+ + Phosphatidylglycerophosphate (14-methyl-hexadecanoyl, anteiso-C17)  (cytosol)
   Genes: WP_000239224.1 or SAG0078_RS111315

75. anteisoheptadecanoyl-Phosphatidylglycerophosphate phosphohydrolase (PGPPAI17), EC 3.1.3.27
   H2O + Phosphatidylglycerophosphate (14-methyl-hexadecanoyl, anteiso-C17) → Phosphatidylglycerol (14-methyl-hexadecanoyl, anteiso-C17) + phosphate  (cytosol)
   Genes: SAG0078_RS114090

76. anteisoheptadecanoyl-CDPdiacylglycerol-serine O-phosphatidyltransferase (PSSAAI17), EC 2.7.8.8
   CDP-1,2-dianteisoheptadecanoylglycerol (14-methyl-hexadecanoyl, anteiso-C17) + L-serine → CMP + H+ + Phosphatidylserine (14-methyl-hexadecanoyl, anteiso-C17)  (cytosol)

77. anteisoheptadecanoyl-phosphatidylserine decarboxylase (PSDAI17), EC 4.1.1.65
   H+ + Phosphatidylserine (14-methyl-hexadecanoyl, anteiso-C17) → CO2 + Phosphatidylethanolamine (14-methyl-hexadecanoyl, anteiso-C17)  (cytosol)

78. anteisoheptadecanoyl-phosphatidic acid phosphatase (PAAI17P), EC 3.1.3.4
   H2O + 1,2-dianteisoheptadecanoyl-sn-glycerol 3-phosphate (14-methyl-hexadecanoyl, anteiso-C17) → 1,2-Dianteisoheptadecanoyl-sn-glycerol + phosphate  (cytosol)

79. anteisoheptadecanoyl-UDP-glucosyltransferase (monoglucosyl) (AIHDUDPMG)
   1,2-Dianteisoheptadecanoyl-sn-glycerol + UDPglucose ⇌ H+ + Monoglucosyl-1,2 dianteisoheptadecanoylglycerol + UDP  (cytosol)

80. anteisoheptadecanoyl-UDP-glucosyltransferase (diglucosyl) (AIHDUPDG)
   Monoglucosyl-1,2 dianteisoheptadecanoylglycerol + UDPglucose ⇌ Diglucosyl-1,2 dianteisoheptadecanoylglycerol + H+ + UDP  (cytosol)

81. anteisoheptadecanoyl-Diacylglycerol kinase (IAHDGK), EC 2.7.1.107
   1,2-Dianteisoheptadecanoyl-sn-glycerol + ATP → ADP + H+ + 1,2-dianteisoheptadecanoyl-sn-glycerol 3-phosphate (14-methyl-hexadecanoyl, anteiso-C17)  (cytosol)
   Genes: SAG0078_RS120660 or WP_000833755.1 or WP_000744289.1

82. isotetradecanoyl-glycerol-3-phosphate O-acyltransferase (G3PATI14), EC 2.3.1.15
   Glycerol 3-phosphate + H+ + fa1coa,Iso-C14:0 CoA Isotetradecanoyl-CoA → 1-isotetradecanoyl-sn-glycerol 3-phosphate (12-methyl-tridecanoyl, iso-C14) + CoA  (cytosol)
   Genes: WP_001021321.1 or (SAG0078_RS117705 and SAG0078_RS116165)

83. isotetradecanoyl-1-acylglycerol-3-phosphate O-acyltransferase (ACOAAGPATI14), EC 2.3.1.51
   1-isotetradecanoyl-sn-glycerol 3-phosphate (12-methyl-tridecanoyl, iso-C14) + fa1coa,Iso-C14:0 CoA Isotetradecanoyl-CoA → CoA + H+ + 1,2-diisotetradecanoyl-sn-glycerol 3-phosphate (12-methyl-tridecanoyl, iso-C14)  (cytosol)
   Genes: SAG0078_RS115880 or WP_000500222.1

84. isotetradecanoyl-phosphatidate cytidylyltransferase (DASYNI14), EC 2.7.7.41
   CTP + H+ + 1,2-diisotetradecanoyl-sn-glycerol 3-phosphate (12-methyl-tridecanoyl, iso-C14) → CDP-1,2-diisotetradecanoylglycerol (12-methyl-tridecanoyl, iso-C14) + Diphosphate  (cytosol)
   Genes: QOR44_RS09075 or SAG0078_RS114840

85. isotetradecanoyl-CDPdiacylglycerolsn-glycerol-3-phosphate 3-phosphatidyltransferase (PGSAI14), EC 2.7.8.5
   CDP-1,2-diisotetradecanoylglycerol (12-methyl-tridecanoyl, iso-C14) + Glycerol 3-phosphate → CMP + H+ + Phosphatidylglycerophosphate (12-methyltridecanoyl, iso-C14)  (cytosol)
   Genes: WP_000239224.1 or SAG0078_RS111315

86. isotetradecanoyl-Phosphatidylglycerophosphate phosphohydrolase (PGPPI14), EC 3.1.3.27
   H2O + Phosphatidylglycerophosphate (12-methyltridecanoyl, iso-C14) → Phosphatidylglycerol (12-methyltridecanoyl, iso-C14) + phosphate  (cytosol)
   Genes: SAG0078_RS114090

87. isopentadecanoyl-glycerol-3-phosphate O-acyltransferase (G3PATI15), EC 2.3.1.15
   Glycerol 3-phosphate + H+ + fa3coa,Iso-C15:0 CoA Isopentadecanoyl-CoA → 1-isopentadecanoyl-sn-glycerol 3-phosphate (13-methyl-tetradecanoyl, iso-C15) + CoA  (cytosol)
   Genes: WP_001021321.1 or (SAG0078_RS116165 and SAG0078_RS117705)

88. isopentadecanoyl-1-acylglycerol-3-phosphate O-acyltransferase (ACOAAGPATI15), EC 2.3.1.51
   1-isopentadecanoyl-sn-glycerol 3-phosphate (13-methyl-tetradecanoyl, iso-C15) + fa3coa,Iso-C15:0 CoA Isopentadecanoyl-CoA → CoA + H+ + 1,2-diisopentadecanoyl-sn-glycerol 3-phosphate (13-methyl-tetradecanoyl, iso-C15)  (cytosol)
   Genes: WP_000500222.1 or SAG0078_RS115880

89. isopentadecanoyl-phosphatidate cytidylyltransferase (DASYNI15), EC 2.7.7.41
   CTP + H+ + 1,2-diisopentadecanoyl-sn-glycerol 3-phosphate (13-methyl-tetradecanoyl, iso-C15) → CDP-1,2-diisopentadecanoylglycerol (13-methyl-tetradecanoyl, iso-C15) + Diphosphate  (cytosol)
   Genes: SAG0078_RS114840 or QOR44_RS09075

90. isopentadecanoyl-CDPdiacylglycerolsn-glycerol-3-phosphate 3-phosphatidyltransferase (PGSAI15), EC 2.7.8.5
   CDP-1,2-diisopentadecanoylglycerol (13-methyl-tetradecanoyl, iso-C15) + Glycerol 3-phosphate → CMP + H+ + Phosphatidylglycerophosphate (13-methyltetradecanoyl, iso-C15)  (cytosol)
   Genes: WP_000239224.1 or SAG0078_RS111315

91. isopentadecanoyl-Phosphatidylglycerophosphate phosphohydrolase (PGPPI15), EC 3.1.3.27
   H2O + Phosphatidylglycerophosphate (13-methyltetradecanoyl, iso-C15) → Phosphatidylglycerol (13-methyltetradecanoyl, iso-C15) + phosphate  (cytosol)
   Genes: SAG0078_RS114090

92. isohexadecanoyl-glycerol-3-phosphate O-acyltransferase (G3PATI16), EC 2.3.1.15
   Glycerol 3-phosphate + H+ + fa6coa,Iso-C16:0 CoA Isohexadecanoyl-CoA → 1-isohexadecanoyl-sn-glycerol 3-phosphate (14-methyl-pentadecanoyl, iso-C16) + CoA  (cytosol)
   Genes: WP_001021321.1 or (SAG0078_RS117705 and SAG0078_RS116165)

93. isohexadecanoyl-1-acylglycerol-3-phosphate O-acyltransferase (ACOAAGPATI16), EC 2.3.1.51
   1-isohexadecanoyl-sn-glycerol 3-phosphate (14-methyl-pentadecanoyl, iso-C16) + fa6coa,Iso-C16:0 CoA Isohexadecanoyl-CoA → CoA + H+ + 1,2-diisohexadecanoyl-sn-glycerol 3-phosphate (14-methyl-pentadecanoyl, iso-C16)  (cytosol)
   Genes: WP_000500222.1 or SAG0078_RS115880

94. isohexadecanoyl-phosphatidate cytidylyltransferase (DASYNI16), EC 2.7.7.41
   CTP + H+ + 1,2-diisohexadecanoyl-sn-glycerol 3-phosphate (14-methyl-pentadecanoyl, iso-C16) → CDP-1,2-diisohexadecanoylglycerol (14-methyl-pentadecanoyl, iso-C16) + Diphosphate  (cytosol)
   Genes: SAG0078_RS114840 or QOR44_RS09075

95. isohexadecanoyl-CDPdiacylglycerolsn-glycerol-3-phosphate 3-phosphatidyltransferase (PGSAI16), EC 2.7.8.5
   CDP-1,2-diisohexadecanoylglycerol (14-methyl-pentadecanoyl, iso-C16) + Glycerol 3-phosphate → CMP + H+ + Phosphatidylglycerophosphate (14-methylpentadecanoyl, iso-C16)  (cytosol)
   Genes: WP_000239224.1 or SAG0078_RS111315

96. isohexadecanoyl-Phosphatidylglycerophosphate phosphohydrolase (PGPPI16), EC 3.1.3.27
   H2O + Phosphatidylglycerophosphate (14-methylpentadecanoyl, iso-C16) → Phosphatidylglycerol (14-methylpentadecanoyl, iso-C16) + phosphate  (cytosol)
   Genes: SAG0078_RS114090

97. isoheptadecanoyl-glycerol-3-phosphate O-acyltransferase (G3PATI17), EC 2.3.1.15
   Glycerol 3-phosphate + fa11coa, Iso-C17:0 CoA Isoheptadecanoyl-CoA → 1-isoheptadecanoyl-sn-glycerol 3-phosphate (15-methyl-hexadecanoyl, iso-C17) + CoA  (cytosol)
   Genes: WP_001021321.1 or (SAG0078_RS117705 and SAG0078_RS116165)

98. isoheptadecanoyl-1-acylglycerol-3-phosphate O-acyltransferase (ACOAAGPATI17), EC 2.3.1.51
   1-isoheptadecanoyl-sn-glycerol 3-phosphate (15-methyl-hexadecanoyl, iso-C17) + fa11coa, Iso-C17:0 CoA Isoheptadecanoyl-CoA → CoA + 1,2-diisoheptadecanoyl-sn-glycerol 3-phosphate (15-methyl-hexadecanoyl, iso-C17)  (cytosol)
   Genes: WP_000500222.1 or SAG0078_RS115880

99. isoheptadecanoyl-phosphatidate cytidylyltransferase (DASYNI17), EC 2.7.7.41
   CTP + H+ + 1,2-diisoheptadecanoyl-sn-glycerol 3-phosphate (15-methyl-hexadecanoyl, iso-C17) → CDP-1,2-diisoheptadecanoylglycerol (15-methyl-hexadecanoyl, iso-C17) + Diphosphate  (cytosol)
   Genes: SAG0078_RS114840 or QOR44_RS09075

100. isoheptadecanoyl-CDPdiacylglycerolsn-glycerol-3-phosphate 3-phosphatidyltransferase (PGSAI17), EC 2.7.8.5
   CDP-1,2-diisoheptadecanoylglycerol (15-methyl-hexadecanoyl, iso-C17) + Glycerol 3-phosphate → CMP + H+ + Phosphatidylglycerophosphate (15-methyl-hexadecanoyl, iso-C17)  (cytosol)
   Genes: SAG0078_RS111315 or WP_000239224.1

101. isoheptadecanoyl-Phosphatidylglycerophosphate phosphohydrolase (PGPPI17), EC 3.1.3.27
   H2O + Phosphatidylglycerophosphate (15-methyl-hexadecanoyl, iso-C17) → Phosphatidylglycerol (15-methyl-hexadecanoyl, iso-C17) + phosphate  (cytosol)
   Genes: SAG0078_RS114090

102. isoheptadecanoyl-CDPdiacylglycerol-serine O-phosphatidyltransferase (PSSAI17), EC 2.7.8.8
   CDP-1,2-diisoheptadecanoylglycerol (15-methyl-hexadecanoyl, iso-C17) + L-serine → CMP + H+ + Phosphatidylserine (15-methyl-hexadecanoyl, iso-C17)  (cytosol)

103. isoheptadecanoyl-phosphatidylserine decarboxylase (PSDI17), EC 4.1.1.65
   H+ + Phosphatidylserine (15-methyl-hexadecanoyl, iso-C17) → CO2 + Phosphatidylethanolamine (15-methyl-hexadecanoyl, iso-C17)  (cytosol)

104. isoheptadecanoyl-phosphatidic acid phosphatase (PAI17P), EC 3.1.3.4
   H2O + 1,2-diisoheptadecanoyl-sn-glycerol 3-phosphate (15-methyl-hexadecanoyl, iso-C17) → 1,2-Diisoheptadecanoyl-sn-glycerol + phosphate  (cytosol)

105. isoheptadecanoyl-Diacylglycerol kinase (IHDGK), EC 2.7.1.107
   1,2-Diisoheptadecanoyl-sn-glycerol + ATP → ADP + H+ + 1,2-diisoheptadecanoyl-sn-glycerol 3-phosphate (15-methyl-hexadecanoyl, iso-C17)  (cytosol)
   Genes: WP_000744289.1 or WP_000833755.1 or SAG0078_RS120660

106. glycerol-3-phosphate cytidylyltransferase (G3PCT), EC 2.7.7.39
   CTP + Glycerol 3-phosphate + H+ → CDPglycerol + Diphosphate  (cytosol)

107. Glycerol-3-Phosphate Dehydrogenase (NAD) (G3PD1), EC 1.1.1.94
   Glycerol 3-phosphate + NAD+ ⇌ Dihydroxyacetone phosphate + H+ + NADH  (cytosol)
   Genes: SAG0078_RS112755 or SAG0078_RS112755

108. Alkaline Phosphatase (ALKP), EC 3.1.3.1
   Dihydroxyacetone phosphate + H2O → glycerone + phosphate  (cytosol)
   Genes: WP_000721266.1

109. glycerol-3-phosphate dehydrogenase (NADP) (G3PD2), EC 1.1.1.94
   Glycerol 3-phosphate + NADP+ → Dihydroxyacetone phosphate + H+ + NADPH  (cytosol)
   Genes: SAG0078_RS112755 or SAG0078_RS112755

110. glycerol-3-phosphate dehydrogenase (ubiquinone-8) (G3PD5), EC 1.1.99.5
   Glycerol 3-phosphate + Ubiquinone-8 → Dihydroxyacetone phosphate + Ubiquinol-8  (cytosol)
   Genes: WP_000166107.1

111. glycerol 3 phosphate dehydrogenase FAD (G3PD8), EC 1.1.5.3
   FAD + Glycerol 3-phosphate → Dihydroxyacetone phosphate + FADH2  (cytosol)
   Genes: WP_000166107.1

112. glycerol 3 phosphate oxidase (G3PO), EC 1.1.3.21
   Glycerol 3-phosphate + O2 → Dihydroxyacetone phosphate + Hydrogen peroxide  (cytosol)
   Genes: SAG0078_RS113180 or WP_000396087.1

113. apolipoprotein N acyl transferase (APAT), EC 2.3.1.-
   Acetyl-CoA + H2O + 2,3,4,5-Tetrahydrodipicolinate ⇌ N Acetyl L 2 amino 6 oxopimelate + CoA  (cytosol)
   Genes: 1105270.3.1054.peg

114. CTP:D-fructose-6-phosphate 1-phosphotransferase (CTPF6PT)
   CTP + D-Fructose 6-phosphate ⇌ CDP + D-Fructose 1,6-bisphosphate + H+  (cytosol)
   Genes: SAG0078_RS115245

115. diacylglycerol kinase (n-C12:0) (DAGK120), EC 2.7.1.107
   1,2-Diacyl-sn-glycerol (didodecanoyl, n-C12:0) + ATP → ADP + H+ + 1,2-didodecanoyl-sn-glycerol 3-phosphate  (cytosol)
   Genes: WP_000744289.1 or WP_000833755.1 or SAG0078_RS120660

116. diacylglycerol kinase (n-C14:0) (DAGK140), EC 2.7.1.107
   1,2-Diacyl-sn-glycerol (ditetradecanoyl, n-C14:0) + ATP → ADP + H+ + 1,2-ditetradecanoyl-sn-glycerol 3-phosphate  (cytosol)
   Genes: WP_000833755.1 or SAG0078_RS120660 or WP_000744289.1

117. diacylglycerol kinase (n-C14:1) (DAGK141), EC 2.7.1.107
   1,2-Diacyl-sn-glycerol (ditetradec-7-enoyl, n-C14:1) + ATP → ADP + H+ + 1,2-ditetradec-7-enoyl-sn-glycerol 3-phosphate  (cytosol)
   Genes: WP_000833755.1 or SAG0078_RS120660 or WP_000744289.1

118. diacylglycerol kinase (n-C16:0) (DAGK160), EC 2.7.1.107
   1,2-Diacyl-sn-glycerol (dihexadecanoyl, n-C16:0) + ATP → ADP + H+ + 1,2-dihexadecanoyl-sn-glycerol 3-phosphate  (cytosol)
   Genes: SAG0078_RS120660 or WP_000833755.1 or WP_000744289.1

119. diacylglycerol kinase (n-C16:1) (DAGK161), EC 2.7.1.107
   1,2-Diacyl-sn-glycerol (dihexadec-9-enoyl, n-C16:1) + ATP → ADP + H+ + 1,2-dihexadec-9-enoyl-sn-glycerol 3-phosphate  (cytosol)
   Genes: WP_000744289.1 or WP_000833755.1 or SAG0078_RS120660

120. diacylglycerol kinase (n-C18:1) (DAGK181), EC 2.7.1.107
   1,2-Diacyl-sn-glycerol (dioctadec-11-enoyl, n-C18:1) + ATP → ADP + H+ + 1,2-dioctadec-11-enoyl-sn-glycerol 3-phosphate  (cytosol)
   Genes: WP_000744289.1 or SAG0078_RS120660 or WP_000833755.1

121. Ethanolamine-Phosphate Cytidylyltransferase (EPCTX), EC 2.7.7.14
   (2-Aminoethyl)phosphonate + CTP + H+ → CMP-2-aminoethylphosphonate + Diphosphate  (cytosol)
   Genes: SAG0078_RS114340

122. Glycerophosphodiester Phosphodiesterase (Glycerophosphocholine) (GPDDA1), EC 3.1.4.2, 3.1.4.46
   sn-Glycero-3-phosphocholine + H2O → Choline + Glycerol 3-phosphate + H+  (cytosol)
   Genes: SAG0078_RS119300 or WP_000942623.1

123. Choline dehydrogenase (NADP) (CHOLDH)
   Choline + NADP+ ⇌ betaine aldehyde + H+ + NADPH  (cytosol)
   Genes: SAG0078_RS116330 or QOR44_RS07990 or SAG0078_RS116325

124. Choline Kinase (CHOLK), EC 2.7.1.32
   ATP + Choline → ADP + choline phosphate(1-) + H+  (cytosol)
   Genes: WP_000659719.1 or SAG0078_RS111990

125. Glycerophosphodiester phosphodiesterase (Glycerophosphoethanolamine) (GPDDA2), EC 3.1.4.46
   sn-Glycero-3-phosphoethanolamine + H2O → Ethanolamine + Glycerol 3-phosphate + H+  (cytosol)
   Genes: WP_000942623.1 or SAG0078_RS119300

126. Glycerophosphodiester phosphodiesterase (Glycerophosphoglycerol) (GPDDA4), EC 3.1.4.46
   Glycerophosphoglycerol + H2O → Glycerol 3-phosphate + Glycerol + H+  (cytosol)
   Genes: SAG0078_RS119300 or WP_000942623.1

127. anteisopentadecanoyl-Diacylglycerol kinase (IAPDGK), EC 2.7.1.107
   1,2-Dianteisopentadecanoyl-sn-glycerol + ATP → ADP + H+ + 1,2-dianteisopentadecanoyl-sn-glycerol 3-phosphate (12-methyl-tetradecanoyl, anteiso-C15)  (cytosol)
   Genes: SAG0078_RS120660 or WP_000833755.1 or WP_000744289.1

128. isohexadecanoyl-Diacylglycerol kinase (IHXDGK), EC 2.7.1.107
   1,2-Diisohexadecanoyl-sn-glycerol + ATP → ADP + H+ + 1,2-diisohexadecanoyl-sn-glycerol 3-phosphate (14-methyl-pentadecanoyl, iso-C16)  (cytosol)
   Genes: WP_000744289.1 or SAG0078_RS120660 or WP_000833755.1

129. isopentadecanoyl-Diacylglycerol kinase (IPDGK), EC 2.7.1.107
   1,2-Diisopentadecanoyl-sn-glycerol + ATP → ADP + H+ + 1,2-diisopentadecanoyl-sn-glycerol 3-phosphate (13-methyl-tetradecanoyl, iso-C15)  (cytosol)
   Genes: SAG0078_RS120660 or WP_000833755.1 or WP_000744289.1

130. isotetradecanoyl-Diacylglycerol kinase (ITDGK), EC 2.7.1.107
   1,2-Diisotetradecanoyl-sn-glycerol + ATP → ADP + H+ + 1,2-diisotetradecanoyl-sn-glycerol 3-phosphate (12-methyl-tridecanoyl, iso-C14)  (cytosol)
   Genes: SAG0078_RS120660 or WP_000833755.1 or WP_000744289.1

131. Lysolecithin 2,3-acylmutase (LPCHOL23AM)
   2-Acyl-Sn-Glycero-3-Phosphocholine ⇌ lysophosphatidylcholine  (cytosol)
   Genes: WP_000521432.1 or SAG0078_RS116515

132. CTP:N-methylethanolamine-phosphate cytidylyltransferase (MEAPCT)
   N-methylethanolaminium phosphate(1-) + CTP + H+ ⇌ CDP-N-methylethanolamine + Diphosphate  (cytosol)
   Genes: SAG0078_RS113665 or WP_001865311.1

133. Phosphoethanolamine Cytidyltransferase (PETHCT), EC 2.7.7.14
   CTP + O-phosphonatoethanaminium(1-) + H+ → CDP-ethanolamine(1-) + Diphosphate  (cytosol)
   Genes: SAG0078_RS114340

134. Alkyl Acylglycerol Phosphoethanolamine Transferase (AGLPET)
   1-alkyl 2-acylglycerol + CDP-ethanolamine(1-) + H+ → 1-alkyl 2-acylglycerol 3-phosphoethanolamine + CMP + H2O  (cytosol)
   Genes: SAG0078_RS113245 or WP_000480024.1

Genes: SAG0078_RS112460, WP_001044787.1, WP_000500222.1, SAG0078_RS115880, SAG0078_RS113245, WP_000480024.1, WP_000721266.1, 1105270.3.1054.peg, SAG0078_RS116330, QOR44_RS07990, SAG0078_RS116325, WP_000659719.1, SAG0078_RS111990, SAG0078_RS117235, SAG0078_RS115245, WP_000744289.1, WP_000833755.1, SAG0078_RS120660, SAG0078_RS114840, QOR44_RS09075, SAG0078_RS114340, WP_001021321.1, SAG0078_RS116165, SAG0078_RS117705, SAG0078_RS112755, WP_000166107.1, SAG0078_RS113180, WP_000396087.1, WP_000862112.1, QOR44_RS09470, SAG0078_RS113460, SAG0078_RS112815, WP_000093530.1, SAG0078_RS113175, SAG0078_RS119300, WP_000942623.1, WP_000521432.1, SAG0078_RS116515, SAG0078_RS113665, WP_001865311.1, SAG0078_RS114090, SAG0078_RS111315, WP_000239224.1